AGORA2 Streptococcus mutans TCI 169: Cholesterol metabolism
Organism: Streptococcus mutans TCI 169
4 reactions and 3 genes.

reaction | equation | compartment | EC | gene rule | PMID
Dimethylallyltranstransferase | Dimethylallyl diphosphate + Isopentenyl diphosphate -> Geranyl diphosphate + Diphosphate | cytosol | 2.5.1.1 | unknown genes and K91_RS0102615 and unknown gene | -
Geranyltranstransferase | Geranyl diphosphate + Isopentenyl diphosphate -> Farnesyl diphosphate + Diphosphate | cytosol | 2.5.1.10 | (K91_RS0102615 and unknown genes or K91_RS0102615 | -
Farnesyltranstransferase (Trans, Trans, Cis-Geranylgeranyl Diphosphate-Generating) | Farnesyl diphosphate + Isopentenyl diphosphate -> Diphosphate + trans,trans,cis-Geranylgeranyl diphosphate | cytosol | 2.5.1.- | K91_RS0108010 | -
Squalene epoxidase (nad[c]) | H+ + NADH + O2 + squalene -> (S)-2,3-epoxysqualene + H2O + NAD+ | cytosol | - | WP_002263434.1 | -

Genes: K91_RS0102615, K91_RS0108010, WP_002263434.1